Anaplerotic reactions in Saccharomyces cerevisiae S288C
Subsystem of iFF708 (Sophlechim/Modelagem-in-silico-de-plataformas-microbianas-em-escala-gen-mica), a genome-scale metabolic model of Saccharomyces cerevisiae S288C. It holds 9 reactions and 9 genes.

reaction | equation | compartment | EC | gene rule | PMID
NAD-dependent malic enzyme, mitochondrial | malate_C4H6O5 + NADP(+)_C21H28N7O17P3 → CO2_CO2 + NADPH_C21H30N7O17P3 + pyruvate_C3H4O3 | mitochondrion | 1.1.1.38 | MAE1 | -
Fructose-1,6-bisphosphatase | beta-D-fructofuranose 1,6-bisphosphate_C6H14O12P2 → phosphate_H3O4P + beta-D-fructofuranose 6-phosphate_C6H13O9P | cytosol | 3.1.3.11 | FBP1 | -
Isocitrate lyase | isocitrate_C6H8O7 → succinate_C4H6O4 + glyoxylate_C2H2O3 | cytosol | 4.1.3.1 | ICL1 | -
Malate synthase 1, glyoxysomal | acetyl-CoA_C23H38N7O17P3S + glyoxylate_C2H2O3 → malate_C4H6O5 + coenzyme A_C21H36N7O16P3S | cytosol | 2.3.3.9 | MLS1 | -
Malate synthase 2, glyoxysomal | acetyl-CoA_C23H38N7O17P3S + glyoxylate_C2H2O3 → malate_C4H6O5 + coenzyme A_C21H36N7O16P3S | cytosol | 2.3.3.9 | DAL7 | -
Mitochondrial 2-methylisocitrate lyase | isocitrate_C6H8O7 → succinate_C4H6O4 + glyoxylate_C2H2O3 | cytosol | 4.1.3.30 | ICL2 | -
Pyruvate carboxylase 2 | pyruvate_C3H4O3 + ATP_C10H16N5O13P3 + CO2_CO2 → phosphate_H3O4P + oxaloacetate_C4H4O5 + ADP_C10H15N5O10P2 | cytosol | 6.4.1.1 | PYC2 | -
Phosphoenolpyruvate carboxykinase [ATP] | oxaloacetate_C4H4O5 + ATP_C10H16N5O13P3 → phosphoenolpyruvate_C3H5O6P + ADP_C10H15N5O10P2 + CO2_CO2 | cytosol | 4.1.1.49 | PCK1 | -
Pyruvate carboxylase 1 | pyruvate_C3H4O3 + ATP_C10H16N5O13P3 + CO2_CO2 → phosphate_H3O4P + oxaloacetate_C4H4O5 + ADP_C10H15N5O10P2 | cytosol | 6.4.1.1 | PYC1 | -

Genes: MAE1, MLS1, DAL7, FBP1, ICL1, ICL2, PYC2, PYC1, PCK1